One subsystem of S72_minglc_871_04-11-2021 (andreas-wagner-uzh/community-assembly-2022), a genome-scale metabolic model of an organism or community that the file does not name: 13 reactions.
The model file names no subsystems; reactions are grouped by the subsystem or pathway that their identifiers have in BiGG, VMH, KEGG or MetaCyc, so a group may be only a fragment of its pathway.

1. D-4-Hydroxy-2-oxoglutarate glyoxylate-lyase
   (2R)-2-hydroxy-4-oxopentanedioate → Pyruvate + glx  (cytosol)

2. L-arginine:pyruvate aminotransferase
   Pyruvate + L-Arginine → L-Alanine + 2-Oxo-5-guanidinopentanoate  (cytosol)

3. 2-oxo-5-Guanidinopentanoate carboxy-lyase
   2-Oxo-5-guanidinopentanoate → CO2 + 4-Guanidinobutanal  (cytosol)

4. 4-Guanidinobutanal:NAD+ 1-oxidoreductase
   H2O + NAD + 4-Guanidinobutanal → NADH + H+ + 4-Guanidinobutanoate  (cytosol)

5. 4-Guanidinobutanoate amidinohydrolase
   H2O + 4-Guanidinobutanoate ⇌ urea + 4abut  (cytosol)

6. putrescine:pyruvate aminotransferase
   Pyruvate + Putrescine → L-Alanine + 4-Aminobutanal  (cytosol)

7. trans-4-Hydroxy-L-proline:NADP+ 5-oxidoreductase
   NADPH + H+ + 3-Hydroxy-L-1-pyrroline-5-carboxylate → NADP + trans-4-Hydroxy-L-proline  (cytosol)

8. L-Arginine iminohydrolase
   H2O + L-Arginine ⇌ NH3 + citr-L  (cytosol)

9. L-Glutamate 5-semialdehyde:NAD+ oxidoreductase
   H2O + NAD + glu5sa ⇌ NADH + L-Glutamate + H+  (cytosol)

10. N-Acetylputrescine acetylhydrolase
   Acetate + Putrescine → H2O + N-Acetylputrescine  (cytosol)

11. Carbamoyl-phosphate:L-ornithine carbamoyltransferase
   Ornithine + cbp → Phosphate + citr-L  (cytosol)

12. L-Ornithine ammonia-lyase(cyclizing)
   Ornithine ⇌ NH3 + L-Proline  (cytosol)

13. L-proline:NADP+ 2-oxidoreductase
   NADP + L-Proline → NADPH + H+ + 1-Pyrroline-2-carboxylate  (cytosol)

Subsystem: Arginine and proline metabolism